Biosynthesis of amino acids - Bacteroides intestinalis
KEGG pathway bis01230
Organism: Bacteroides intestinalis (Prokaryotes > Bacteria > Bacteroidota > Bacteroides)
Genes are placed on KEGG's reference pathway by orthology. The organism may not use every step.
Class: Pathway map

This map presents a modular architecture of the biosynthesis pathways of twenty amino acids, which may be viewed as consisting of the core part and its extensions. The core part is the KEGG module for conversion of three-carbon compounds from glyceraldehyde-3P to pyruvate, together with the pathways around serine and glycine. This KEGG module is the most conserved one in the KEGG MODULE database and is found in almost all the completely sequenced genomes. The extensions are the pathways containing the reaction modules RM001, RM033, RM032, and RM002 for biosynthesis of branched-chain amino acids (left) and basic amino acids (bottom), and the pathways for biosynthesis of histidine and aromatic amino acids (top right). It is interesting to note that the so-called essential amino acids that cannot be synthesized in human and other organisms generally appear in these extensions. Furthermore, the bottom extension of basic amino acids appears to be most divergent containing multiple pathways for lysine biosynthesis and multiple gene sets for arginine biosynthesis.

Valine/isoleucine biosynthesis, pyruvate => valine / 2-oxobutanoate => isoleucine (module M00019, complete in this genome)
1. Pyruvate => (S)-2-Acetolactate. (S)-2-Acetolactate + CO2 <=> 2 Pyruvate (R00226, EC 2.2.1.6). Catalysed by acetolactate synthase I/II/III large subunit: ilvB (DXK01_022230); acetolactate synthase I/III small subunit: ilvN (DXK01_022225).
2. (S)-2-Acetolactate <=> 3-Hydroxy-3-methyl-2-oxobutanoic acid (R05071, EC 1.1.1.86). Catalysed by ketol-acid reductoisomerase: ilvC (DXK01_022215).
3. 3-Hydroxy-3-methyl-2-oxobutanoic acid => (R)-2,3-Dihydroxy-3-methylbutanoate. (R)-2,3-Dihydroxy-3-methylbutanoate + NADP+ <=> 3-Hydroxy-3-methyl-2-oxobutanoic acid + NADPH + H+ (R04440, EC 1.1.1.86). Catalysed by ketol-acid reductoisomerase: ilvC.
- Alternative to steps 2-3: (S)-2-Acetolactate => (R)-2,3-Dihydroxy-3-methylbutanoate. (R)-2,3-Dihydroxy-3-methylbutanoate + NADP+ <=> (S)-2-Acetolactate + NADPH + H+ (R04439, EC 1.1.1.86). Catalysed by ketol-acid reductoisomerase: ilvC.
4. (R)-2,3-Dihydroxy-3-methylbutanoate => 3-Methyl-2-oxobutanoic acid. (R)-2,3-Dihydroxy-3-methylbutanoate <=> 3-Methyl-2-oxobutanoic acid + H2O (R04441, EC 4.2.1.9). Catalysed by dihydroxy-acid dehydratase: ilvD (DXK01_022235).
5. 3-Methyl-2-oxobutanoic acid <=> L-Valine. L-Valine + 2-Oxoglutarate <=> 3-Methyl-2-oxobutanoic acid + L-Glutamate (R01214, EC 2.6.1.42). Catalysed by branched-chain amino acid aminotransferase: DXK01_001180.
6. New starting compound: 2-Oxobutanoate => (S)-2-Aceto-2-hydroxybutanoate. Pyruvate + 2-Oxobutanoate <=> (S)-2-Aceto-2-hydroxybutanoate + CO2 (R08648, EC 2.2.1.6). Catalysed by acetolactate synthase I/II/III large subunit: ilvB; acetolactate synthase I/III small subunit: ilvN.
7. (S)-2-Aceto-2-hydroxybutanoate <=> (R)-3-Hydroxy-3-methyl-2-oxopentanoate (R05069, EC 1.1.1.86). Catalysed by ketol-acid reductoisomerase: ilvC.
8. (R)-3-Hydroxy-3-methyl-2-oxopentanoate => (R)-2,3-Dihydroxy-3-methylpentanoate. (R)-2,3-Dihydroxy-3-methylpentanoate + NADP+ <=> (R)-3-Hydroxy-3-methyl-2-oxopentanoate + NADPH + H+ (R05068, EC 1.1.1.86). Catalysed by ketol-acid reductoisomerase: ilvC.
9. (R)-2,3-Dihydroxy-3-methylpentanoate => (S)-3-Methyl-2-oxopentanoic acid. (R)-2,3-Dihydroxy-3-methylpentanoate <=> (S)-3-Methyl-2-oxopentanoic acid + H2O (R05070, EC 4.2.1.9). Catalysed by dihydroxy-acid dehydratase: ilvD.
10. (S)-3-Methyl-2-oxopentanoic acid <=> L-Isoleucine. L-Isoleucine + 2-Oxoglutarate <=> (S)-3-Methyl-2-oxopentanoic acid + L-Glutamate (R02199, EC 2.6.1.42). Catalysed by branched-chain amino acid aminotransferase: DXK01_001180.

Lysine biosynthesis, DAP aminotransferase pathway, aspartate => lysine (module M00527, complete in this genome)
1. L-Aspartate => 4-Phospho-L-aspartate. ATP + L-Aspartate <=> ADP + 4-Phospho-L-aspartate (R00480, EC 2.7.2.4). Catalysed by aspartate kinase: DXK01_001880, DXK01_014030; bifunctional aspartokinase / homoserine dehydrogenase 1: thrA (DXK01_008535).
2. 4-Phospho-L-aspartate => L-Aspartate 4-semialdehyde. L-Aspartate 4-semialdehyde + Orthophosphate + NADP+ <=> 4-Phospho-L-aspartate + NADPH + H+ (R02291, EC 1.2.1.11). Catalysed by aspartate-semialdehyde dehydrogenase: DXK01_002770.
3. L-Aspartate 4-semialdehyde => (2S,4S)-4-Hydroxy-2,3,4,5-tetrahydrodipicolinate. L-Aspartate 4-semialdehyde + Pyruvate <=> (2S,4S)-4-Hydroxy-2,3,4,5-tetrahydrodipicolinate + H2O (R10147, EC 4.3.3.7). Catalysed by 4-hydroxy-tetrahydrodipicolinate synthase: DXK01_015820.
4. (2S,4S)-4-Hydroxy-2,3,4,5-tetrahydrodipicolinate => 2,3,4,5-Tetrahydrodipicolinate. 2,3,4,5-Tetrahydrodipicolinate + NAD+ + H2O <=> (2S,4S)-4-Hydroxy-2,3,4,5-tetrahydrodipicolinate + NADH + H+ (R04198, EC 1.17.1.8). Catalysed by 4-hydroxy-tetrahydrodipicolinate reductase: dapB (DXK01_003810). Alternatively: 2,3,4,5-Tetrahydrodipicolinate + NADP+ + H2O <=> (2S,4S)-4-Hydroxy-2,3,4,5-tetrahydrodipicolinate + NADPH + H+ (R04199, EC 1.17.1.8). Catalysed by 4-hydroxy-tetrahydrodipicolinate reductase: dapB.
5. 2,3,4,5-Tetrahydrodipicolinate => LL-2,6-Diaminoheptanedioate. LL-2,6-Diaminoheptanedioate + 2-Oxoglutarate <=> 2,3,4,5-Tetrahydrodipicolinate + L-Glutamate + H2O (R07613, EC 2.6.1.83). Catalysed by LL-diaminopimelate aminotransferase: DXK01_000870, DXK01_015390.
6. LL-2,6-Diaminoheptanedioate <=> meso-2,6-Diaminoheptanedioate (R02735, EC 5.1.1.7). Catalysed by diaminopimelate epimerase: DXK01_015395.
7. meso-2,6-Diaminoheptanedioate => L-Lysine. meso-2,6-Diaminoheptanedioate <=> L-Lysine + CO2 (R00451, EC 4.1.1.20). Catalysed by diaminopimelate decarboxylase: lysA (DXK01_014035).

Histidine biosynthesis, PRPP => histidine (module M00026, complete in this genome)
1. 5-Phospho-alpha-D-ribose 1-diphosphate => 1-(5-Phospho-D-ribosyl)-ATP. 1-(5-Phospho-D-ribosyl)-ATP + Diphosphate <=> ATP + 5-Phospho-alpha-D-ribose 1-diphosphate (R01071, EC 2.4.2.17). Catalysed by ATP phosphoribosyltransferase: DXK01_019990.
2. 1-(5-Phospho-D-ribosyl)-ATP => Phosphoribosyl-AMP. 1-(5-Phospho-D-ribosyl)-ATP + H2O <=> Phosphoribosyl-AMP + Diphosphate (R04035, EC 3.6.1.31). Catalysed by phosphoribosyl-AMP cyclohydrolase / phosphoribosyl-ATP pyrophosphohydrolase: DXK01_014020.
3. Phosphoribosyl-AMP => 5-(5-Phospho-D-ribosylaminoformimino)-1-(5-phosphoribosyl)-imidazole-4-carboxamide. Phosphoribosyl-AMP + H2O <=> 5-(5-Phospho-D-ribosylaminoformimino)-1-(5-phosphoribosyl)-imidazole-4-carboxamide (R04037, EC 3.5.4.19). Catalysed by phosphoribosyl-AMP cyclohydrolase / phosphoribosyl-ATP pyrophosphohydrolase: DXK01_014020.
4. 5-(5-Phospho-D-ribosylaminoformimino)-1-(5-phosphoribosyl)-imidazole-4-carboxamide <=> N-(5'-Phospho-D-1'-ribulosylformimino)-5-amino-1-(5''-phospho-D-ribosyl)-4-imidazolecarboxamide (R04640, EC 5.3.1.16). Catalysed by phosphoribosylformimino-5-aminoimidazole carboxamide ribotide isomerase: hisA (DXK01_014010).
5. N-(5'-Phospho-D-1'-ribulosylformimino)-5-amino-1-(5''-phospho-D-ribosyl)-4-imidazolecarboxamide => D-erythro-1-(Imidazol-4-yl)glycerol 3-phosphate. N-(5'-Phospho-D-1'-ribulosylformimino)-5-amino-1-(5''-phospho-D-ribosyl)-4-imidazolecarboxamide + L-Glutamine <=> D-erythro-1-(Imidazol-4-yl)glycerol 3-phosphate + 1-(5'-Phosphoribosyl)-5-amino-4-imidazolecarboxamide + L-Glutamate (R04558, EC 4.3.2.10). Catalysed by imidazole glycerol-phosphate synthase subunit HisF: hisF (DXK01_014015); imidazole glycerol-phosphate synthase subunit HisH: hisH (DXK01_014005).
6. D-erythro-1-(Imidazol-4-yl)glycerol 3-phosphate => 3-(Imidazol-4-yl)-2-oxopropyl phosphate. D-erythro-1-(Imidazol-4-yl)glycerol 3-phosphate <=> 3-(Imidazol-4-yl)-2-oxopropyl phosphate + H2O (R03457, EC 4.2.1.19). Catalysed by imidazoleglycerol-phosphate dehydratase / histidinol-phosphatase: hisB (DXK01_019975).
7. 3-(Imidazol-4-yl)-2-oxopropyl phosphate => L-Histidinol phosphate. L-Histidinol phosphate + 2-Oxoglutarate <=> 3-(Imidazol-4-yl)-2-oxopropyl phosphate + L-Glutamate (R03243, EC 2.6.1.9). Catalysed by histidinol-phosphate aminotransferase: DXK01_011220, hisC (DXK01_019980).
8. L-Histidinol phosphate => L-Histidinol. L-Histidinol phosphate + H2O <=> L-Histidinol + Orthophosphate (R03013, EC 3.1.3.15). Catalysed by imidazoleglycerol-phosphate dehydratase / histidinol-phosphatase: hisB; histidinol-phosphatase (PHP family): DXK01_010410, DXK01_019830.
9. L-Histidinol => L-Histidinal. L-Histidinol + NAD+ <=> L-Histidinal + NADH + H+ (R03012, EC 1.1.1.23). Catalysed by histidinol dehydrogenase: hisD (DXK01_019985).
10. L-Histidinal => L-Histidine. L-Histidinal + H2O + NAD+ <=> L-Histidine + NADH + H+ (R01163, EC 1.1.1.23). Catalysed by histidinol dehydrogenase: hisD.

Tryptophan biosynthesis, chorismate => tryptophan (module M00023, complete in this genome)
1. Chorismate => Anthranilate. Chorismate + Ammonia <=> Anthranilate + Pyruvate + H2O (R00985, EC 4.1.3.27). Catalysed by anthranilate synthase component I: DXK01_015345; anthranilate synthase component II: DXK01_015340. Alternatively: Chorismate + L-Glutamine <=> Anthranilate + Pyruvate + L-Glutamate (R00986, EC 4.1.3.27). Catalysed by anthranilate synthase component I: DXK01_015345; anthranilate synthase component II: DXK01_015340.
2. Anthranilate => N-(5-Phospho-D-ribosyl)anthranilate. N-(5-Phospho-D-ribosyl)anthranilate + Diphosphate <=> Anthranilate + 5-Phospho-alpha-D-ribose 1-diphosphate (R01073, EC 2.4.2.18). Catalysed by anthranilate phosphoribosyltransferase: trpD (DXK01_015335).
3. N-(5-Phospho-D-ribosyl)anthranilate <=> 1-(2-Carboxyphenylamino)-1-deoxy-D-ribulose 5-phosphate (R03509, EC 5.3.1.24). Catalysed by phosphoribosylanthranilate isomerase: DXK01_015325.
4. 1-(2-Carboxyphenylamino)-1-deoxy-D-ribulose 5-phosphate => Indoleglycerol phosphate. 1-(2-Carboxyphenylamino)-1-deoxy-D-ribulose 5-phosphate <=> Indoleglycerol phosphate + CO2 + H2O (R03508, EC 4.1.1.48). Catalysed by indole-3-glycerol phosphate synthase: trpC (DXK01_015330).
5. Indoleglycerol phosphate => L-Tryptophan. L-Serine + Indoleglycerol phosphate <=> L-Tryptophan + D-Glyceraldehyde 3-phosphate + H2O (R02722, EC 4.2.1.20). Catalysed by tryptophan synthase alpha chain: DXK01_015320; tryptophan synthase beta chain: trpB (DXK01_015350); tryptophan synthase beta chain: DXK01_012755.

Glycolysis, core module involving three-carbon compounds (module M00002, complete in this genome)
1. Glycerone phosphate <=> D-Glyceraldehyde 3-phosphate. D-Glyceraldehyde 3-phosphate <=> Glycerone phosphate (R01015, EC 5.3.1.1). Catalysed by triosephosphate isomerase (TIM): DXK01_000900.
2. D-Glyceraldehyde 3-phosphate <=> 3-Phospho-D-glyceroyl phosphate. D-Glyceraldehyde 3-phosphate + Orthophosphate + NAD+ <=> 3-Phospho-D-glyceroyl phosphate + NADH + H+ (R01061, EC 1.2.1.12). Catalysed by glyceraldehyde 3-phosphate dehydrogenase (phosphorylating): gap (DXK01_010440).
3. 3-Phospho-D-glyceroyl phosphate <=> 3-Phospho-D-glycerate. ATP + 3-Phospho-D-glycerate <=> ADP + 3-Phospho-D-glyceroyl phosphate (R01512, EC 2.7.2.3). Catalysed by phosphoglycerate kinase: DXK01_020910.
4. 3-Phospho-D-glycerate <=> 2-Phospho-D-glycerate. 2-Phospho-D-glycerate <=> 3-Phospho-D-glycerate (R01518, EC 5.4.2.11, 5.4.2.12). Catalysed by 2,3-bisphosphoglycerate-dependent phosphoglycerate mutase: gpmA (DXK01_015090); 2,3-bisphosphoglycerate-independent phosphoglycerate mutase: DXK01_003270; 2,3-bisphosphoglycerate-independent phosphoglycerate mutase: DXK01_008540.
5. 2-Phospho-D-glycerate <=> Phosphoenolpyruvate. 2-Phospho-D-glycerate <=> Phosphoenolpyruvate + H2O (R00658, EC 4.2.1.11). Catalysed by enolase 1/2/3: DXK01_011190.
6. Phosphoenolpyruvate => Pyruvate. ATP + Pyruvate <=> ADP + Phosphoenolpyruvate (R00200, EC 2.7.1.40). Catalysed by pyruvate kinase: pyk (DXK01_006400).

Pentose phosphate pathway, non-oxidative phase, fructose-6P => ribose-5P (module M00007, complete in this genome)
1. D-Fructose 6-phosphate + D-Glyceraldehyde 3-phosphate <=> D-Erythrose 4-phosphate + D-Xylulose 5-phosphate (R01067, EC 2.2.1.1). Catalysed by transketolase: DXK01_019385.
2. D-Erythrose 4-phosphate + D-Fructose 6-phosphate <=> Sedoheptulose 7-phosphate + D-Glyceraldehyde 3-phosphate. Sedoheptulose 7-phosphate + D-Glyceraldehyde 3-phosphate <=> D-Erythrose 4-phosphate + D-Fructose 6-phosphate (R08575, EC 2.2.1.2). Catalysed by transaldolase: fsa (DXK01_020830).
3. Sedoheptulose 7-phosphate + D-Glyceraldehyde 3-phosphate <=> D-Ribose 5-phosphate + D-Xylulose 5-phosphate (R01641, EC 2.2.1.1). Catalysed by transketolase: DXK01_019385.
4. D-Xylulose 5-phosphate <=> D-Ribulose 5-phosphate. D-Ribulose 5-phosphate <=> D-Xylulose 5-phosphate (R01529, EC 5.1.3.1). Catalysed by ribulose-phosphate 3-epimerase: rpe (DXK01_000745).
5. D-Ribulose 5-phosphate <=> D-Ribose 5-phosphate. D-Ribose 5-phosphate <=> D-Ribulose 5-phosphate (R01056, EC 5.3.1.6). Catalysed by ribose 5-phosphate isomerase A: rpiA (DXK01_016930); ribose 5-phosphate isomerase B: rpiB (DXK01_019390).

Isoleucine biosynthesis, pyruvate => 2-oxobutanoate (module M00535, complete in this genome)
1. Pyruvate => (R)-2-Methylmalate. Acetyl-CoA + Pyruvate + H2O <=> (R)-2-Methylmalate + CoA (R07399, EC 2.3.3.21). Catalysed by (R)-citramalate synthase: DXK01_021500.
2. (R)-2-Methylmalate => 2-Methylmaleate. (R)-2-Methylmalate <=> 2-Methylmaleate + H2O (R03896, EC 4.2.1.35). Catalysed by 3-isopropylmalate/(R)-2-methylmalate dehydratase large subunit: leuC (DXK01_021510); 3-isopropylmalate/(R)-2-methylmalate dehydratase small subunit: leuD (DXK01_021505).
3. 2-Methylmaleate => D-erythro-3-Methylmalate. 2-Methylmaleate + H2O <=> D-erythro-3-Methylmalate (R03898, EC 4.2.1.35). Catalysed by 3-isopropylmalate/(R)-2-methylmalate dehydratase large subunit: leuC; 3-isopropylmalate/(R)-2-methylmalate dehydratase small subunit: leuD.
4. D-erythro-3-Methylmalate => 2-Oxobutanoate. 2-Oxobutanoate + CO2 + NADH + H+ <=> D-erythro-3-Methylmalate + NAD+ (R00994, EC 1.1.1.85). Catalysed by 3-isopropylmalate dehydrogenase: leuB (DXK01_021490).

Serine biosynthesis, glycerate-3P => serine (module M00020, complete in this genome)
1. 3-Phospho-D-glycerate <=> 3-Phosphonooxypyruvate. 3-Phospho-D-glycerate + NAD+ <=> 3-Phosphonooxypyruvate + NADH + H+ (R01513, EC 1.1.1.95). Catalysed by D-3-phosphoglycerate dehydrogenase / 2-oxoglutarate reductase: DXK01_018285.
2. 3-Phosphonooxypyruvate <=> O-Phospho-L-serine. O-Phospho-L-serine + 2-Oxoglutarate <=> 3-Phosphonooxypyruvate + L-Glutamate (R04173, EC 2.6.1.52). Catalysed by phosphoserine aminotransferase: serC (DXK01_018290).
3. O-Phospho-L-serine => L-Serine. O-Phospho-L-serine + H2O <=> L-Serine + Orthophosphate (R00582, EC 3.1.3.3). Catalysed by phosphoserine phosphatase: serB (DXK01_016080).

Citrate cycle, first carbon oxidation, oxaloacetate => 2-oxoglutarate (module M00010, complete in this genome)
1. Oxaloacetate + Acetyl-CoA => Citrate. Citrate + CoA <=> Acetyl-CoA + H2O + Oxaloacetate (R00351, EC 2.3.3.1). Catalysed by citrate synthase: DXK01_022190.
2. Citrate => Isocitrate. Citrate <=> cis-Aconitate + H2O (R01325, EC 4.2.1.3). Catalysed by aconitate hydratase: DXK01_022200. Then: Isocitrate <=> cis-Aconitate + H2O (R01900, EC 4.2.1.3). Catalysed by aconitate hydratase: DXK01_022200. Alternatively: Citrate <=> Isocitrate (R01324, EC 4.2.1.3). Catalysed by aconitate hydratase: DXK01_022200.
3. Isocitrate => 2-Oxoglutarate. Isocitrate + NADP+ <=> Oxalosuccinate + NADPH + H+ (R01899, EC 1.1.1.42). Catalysed by isocitrate dehydrogenase: DXK01_022195. Then: Oxalosuccinate <=> 2-Oxoglutarate + CO2 (R00268, EC 1.1.1.42). Catalysed by isocitrate dehydrogenase: DXK01_022195. Alternatively: Isocitrate + NADP+ <=> 2-Oxoglutarate + CO2 + NADPH + H+ (R00267, EC 1.1.1.42). Catalysed by isocitrate dehydrogenase: DXK01_022195.

Proline biosynthesis, glutamate => proline (module M00015, complete in this genome)
1. L-Glutamate => L-Glutamyl 5-phosphate. ATP + L-Glutamate <=> ADP + L-Glutamyl 5-phosphate (R00239, EC 2.7.2.11). Catalysed by glutamate 5-kinase: proB (DXK01_002380).
2. L-Glutamyl 5-phosphate => L-Glutamate 5-semialdehyde. L-Glutamate 5-semialdehyde + Orthophosphate + NADP+ <=> L-Glutamyl 5-phosphate + NADPH + H+ (R03313, EC 1.2.1.41). Catalysed by glutamate-5-semialdehyde dehydrogenase: DXK01_002575.
3. L-Glutamate 5-semialdehyde => (S)-1-Pyrroline-5-carboxylate. L-Glutamate 5-semialdehyde <=> (S)-1-Pyrroline-5-carboxylate + H2O (R03314). Non-enzymatic.
4. (S)-1-Pyrroline-5-carboxylate => L-Proline. L-Proline + NADP+ <=> (S)-1-Pyrroline-5-carboxylate + NADPH + H+ (R01251, EC 1.5.1.2). Catalysed by pyrroline-5-carboxylate reductase: proC (DXK01_002175).

Cysteine biosynthesis, serine => cysteine (module M00021, complete in this genome)
1. L-Serine => O-Acetyl-L-serine. L-Serine + Acetyl-CoA <=> O-Acetyl-L-serine + CoA (R00586, EC 2.3.1.30). Catalysed by serine O-acetyltransferase: DXK01_005460, DXK01_018795.
2. O-Acetyl-L-serine + Hydrogen sulfide => L-Cysteine. O-Acetyl-L-serine + Hydrogen sulfide <=> L-Cysteine + Acetate (R00897, EC 2.5.1.47). Catalysed by cysteine synthase: cysK (DXK01_005465), cysK (DXK01_021480).

Methionine biosynthesis, aspartate => homoserine => methionine (module M00017, partly present)
1. L-Aspartate => 4-Phospho-L-aspartate. Reaction R00480 (DXK01_001880, DXK01_014030, thrA), as in step 1 of module M00527.
2. 4-Phospho-L-aspartate => L-Aspartate 4-semialdehyde. Reaction R02291 (DXK01_002770), as in step 2 of module M00527.
3. L-Aspartate 4-semialdehyde => L-Homoserine. L-Homoserine + NAD+ <=> L-Aspartate 4-semialdehyde + NADH + H+ (R01773, EC 1.1.1.3). Catalysed by bifunctional aspartokinase / homoserine dehydrogenase 1: thrA. Alternatively: L-Homoserine + NADP+ <=> L-Aspartate 4-semialdehyde + NADPH + H+ (R01775, EC 1.1.1.3). Catalysed by bifunctional aspartokinase / homoserine dehydrogenase 1: thrA.
4. L-Homoserine => O-Succinyl-L-homoserine. Succinyl-CoA + L-Homoserine <=> CoA + O-Succinyl-L-homoserine (R01777, EC 2.3.1.46). Catalysed by homoserine O-succinyltransferase/O-acetyltransferase: metA (DXK01_008415).
5. O-Succinyl-L-homoserine => L-Cystathionine. Reaction R03260. No gene is listed for this step.
6. From the product of step 3: L-Homoserine => O-Phospho-L-homoserine. Reaction R01771. No gene is listed for this step.
7. O-Phospho-L-homoserine => L-Cystathionine. Reaction R13363. No gene is listed for this step.
8. L-Cystathionine => L-Homocysteine. L-Cystathionine + H2O <=> L-Homocysteine + Ammonia + Pyruvate (R01286, EC 4.4.1.13). Catalysed by cysteine-S-conjugate beta-lyase: DXK01_009945, DXK01_013830.
9. L-Homocysteine => L-Methionine. 5-Methyltetrahydrofolate + L-Homocysteine <=> Tetrahydrofolate + L-Methionine (R00946, EC 2.1.1.13). Catalysed by 5-methyltetrahydrofolate--homocysteine methyltransferase: metH (DXK01_020145).

Arginine biosynthesis, glutamate => acetylcitrulline => arginine (module M00845, partly present)
1. L-Glutamate => N-Acetyl-L-glutamate. Reaction R00259. No gene is listed for this step.
2. N-Acetyl-L-glutamate => N-Acetyl-L-glutamate 5-phosphate. ATP + N-Acetyl-L-glutamate <=> ADP + N-Acetyl-L-glutamate 5-phosphate (R02649, EC 2.7.2.8). Catalysed by acetylglutamate kinase: argB (DXK01_003490).
3. N-Acetyl-L-glutamate 5-phosphate => N-Acetyl-L-glutamate 5-semialdehyde. N-Acetyl-L-glutamate 5-semialdehyde + Orthophosphate + NADP+ <=> N-Acetyl-L-glutamate 5-phosphate + NADPH + H+ (R03443, EC 1.2.1.38). Catalysed by N-acetyl-gamma-glutamyl-phosphate reductase: DXK01_002165.
4. N-Acetyl-L-glutamate 5-semialdehyde => N-Acetylornithine. N-Acetylornithine + 2-Oxoglutarate <=> N-Acetyl-L-glutamate 5-semialdehyde + L-Glutamate (R02283, EC 2.6.1.11). Catalysed by acetylornithine/N-succinyldiaminopimelate aminotransferase: DXK01_002170.
5. N-Acetylornithine + Carbamoyl phosphate => N-Acetyl-L-citrulline. Reaction R07245. No gene is listed for this step.
6. N-Acetyl-L-citrulline => L-Citrulline. N-Acetyl-L-citrulline + H2O <=> Acetate + L-Citrulline (R09107, EC 3.5.1.16). Catalysed by acetylornithine deacetylase: DXK01_003050.
7. L-Citrulline + L-Aspartate => N-(L-Arginino)succinate. ATP + L-Citrulline + L-Aspartate <=> AMP + Diphosphate + N-(L-Arginino)succinate (R01954, EC 6.3.4.5). Catalysed by argininosuccinate synthase: DXK01_002155.
8. N-(L-Arginino)succinate => L-Arginine + Fumarate. N-(L-Arginino)succinate <=> Fumarate + L-Arginine (R01086, EC 4.3.2.1). Catalysed by argininosuccinate lyase: argH (DXK01_002310).

Shikimate pathway, phosphoenolpyruvate + erythrose-4P => chorismate (module M00022, partly present)
1. Phosphoenolpyruvate + D-Erythrose 4-phosphate => 2-Dehydro-3-deoxy-D-arabino-heptonate 7-phosphate. Reaction R01826. No gene is listed for this step.
2. 2-Dehydro-3-deoxy-D-arabino-heptonate 7-phosphate => 3-Dehydroquinate. 2-Dehydro-3-deoxy-D-arabino-heptonate 7-phosphate <=> 3-Dehydroquinate + Orthophosphate (R03083, EC 4.2.3.4). Catalysed by 3-dehydroquinate synthase: aroB (DXK01_009305).
3. 3-Dehydroquinate => 3-Dehydroshikimate. 3-Dehydroquinate <=> 3-Dehydroshikimate + H2O (R03084, EC 4.2.1.10). Catalysed by 3-dehydroquinate dehydratase II: aroQ (DXK01_006395).
4. 3-Dehydroshikimate => Shikimate. Reaction R02413. No gene is listed for this step.
5. Shikimate => Shikimate 3-phosphate. ATP + Shikimate <=> ADP + Shikimate 3-phosphate (R02412, EC 2.7.1.71). Catalysed by shikimate kinase: DXK01_003500.
6. Shikimate 3-phosphate => 5-O-(1-Carboxyvinyl)-3-phosphoshikimate. Phosphoenolpyruvate + Shikimate 3-phosphate <=> Orthophosphate + 5-O-(1-Carboxyvinyl)-3-phosphoshikimate (R03460, EC 2.5.1.19). Catalysed by 3-phosphoshikimate 1-carboxyvinyltransferase: DXK01_009180.
7. 5-O-(1-Carboxyvinyl)-3-phosphoshikimate => Chorismate. 5-O-(1-Carboxyvinyl)-3-phosphoshikimate <=> Chorismate + Orthophosphate (R01714, EC 4.2.3.5). Catalysed by chorismate synthase: aroC (DXK01_022270).

Phenylalanine biosynthesis, chorismate => phenylpyruvate => phenylalanine (module M00024, partly present)
1. Chorismate <=> Prephenate (R01715, EC 5.4.99.5). Catalysed by chorismate mutase: DXK01_000875, DXK01_020495.
2. Prephenate => Phenylpyruvate. Prephenate <=> Phenylpyruvate + H2O + CO2 (R01373, EC 4.2.1.51). Catalysed by prephenate dehydratase: DXK01_000865.
3. Phenylpyruvate => L-Phenylalanine. L-Phenylalanine + 2-Oxoglutarate <=> Phenylpyruvate + L-Glutamate (R00694, EC 2.6.1.1, 2.6.1.9). Catalysed by aspartate aminotransferase: DXK01_001665, DXK01_014800; histidinol-phosphate aminotransferase: DXK01_011220, hisC.

Formaldehyde assimilation, ribulose monophosphate pathway (module M00345, partly present)
1. D-Ribulose 5-phosphate + Formaldehyde <=> D-arabino-Hex-3-ulose 6-phosphate. Reaction R05338. No gene is listed for this step.
2. D-arabino-Hex-3-ulose 6-phosphate <=> D-Fructose 6-phosphate. Reaction R05339. No gene is listed for this step.
3. D-Fructose 6-phosphate <=> D-Fructose 1,6-bisphosphate. ATP + D-Fructose 6-phosphate <=> ADP + D-Fructose 1,6-bisphosphate (R00756, EC 2.7.1.11). Catalysed by 6-phosphofructokinase 1: pfkA (DXK01_022170); ATP-dependent phosphofructokinase / diphosphate-dependent phosphofructokinase: DXK01_003635.
4. D-Fructose 1,6-bisphosphate <=> D-Glyceraldehyde 3-phosphate. D-Fructose 1,6-bisphosphate <=> Glycerone phosphate + D-Glyceraldehyde 3-phosphate (R01068, EC 4.1.2.13). Catalysed by fructose-bisphosphate aldolase, class II: DXK01_011330; fructose-bisphosphate aldolase, class I: DXK01_013085.

Further reactions
- N-Succinyl-2-L-amino-6-oxoheptanedioate => N-Succinyl-LL-2,6-diaminoheptanedioate. N-Succinyl-LL-2,6-diaminoheptanedioate + 2-Oxoglutarate <=> N-Succinyl-2-L-amino-6-oxoheptanedioate + L-Glutamate (R04475, EC 2.6.1.17). Catalysed by acetylornithine/N-succinyldiaminopimelate aminotransferase: DXK01_002170.
- L-2-Amino-6-oxoheptanedioate => meso-2,6-Diaminoheptanedioate. meso-2,6-Diaminoheptanedioate + NADP+ + H2O <=> L-2-Amino-6-oxoheptanedioate + Ammonia + NADPH + H+ (R02755, EC 1.4.1.16). Catalysed by diaminopimelate dehydrogenase: DXK01_021815.
- L-Methionine => S-Adenosyl-L-methionine. Orthophosphate + Diphosphate + S-Adenosyl-L-methionine <=> ATP + L-Methionine + H2O (R00177, EC 2.5.1.6). Catalysed by S-adenosylmethionine synthetase: DXK01_005240.
- S-Adenosyl-L-homocysteine => S-Ribosyl-L-homocysteine. S-Adenosyl-L-homocysteine + H2O <=> S-Ribosyl-L-homocysteine + Adenine (R00194, EC 3.2.2.9). Catalysed by adenosylhomocysteine nucleosidase: DXK01_011740.
- N-Acetylornithine => L-Ornithine. N-Acetylornithine + H2O <=> Acetate + L-Ornithine (R00669, EC 3.5.1.16). Catalysed by acetylornithine deacetylase: DXK01_003050.
- O-Phospho-L-homoserine => L-Threonine. O-Phospho-L-homoserine + H2O <=> L-Threonine + Orthophosphate (R01466, EC 4.2.3.1). Catalysed by threonine synthase: thrC (DXK01_008545).
- 3-(4-Hydroxyphenyl)pyruvate => L-Tyrosine. L-Tyrosine + 2-Oxoglutarate <=> 3-(4-Hydroxyphenyl)pyruvate + L-Glutamate (R00734, EC 2.6.1.1, 2.6.1.9). Catalysed by aspartate aminotransferase: DXK01_001665, DXK01_014800; histidinol-phosphate aminotransferase: DXK01_011220, hisC.
- L-Arogenate => L-Phenylalanine. L-Arogenate <=> L-Phenylalanine + H2O + CO2 (R00691, EC 4.2.1.51). Catalysed by prephenate dehydratase: DXK01_000865.
- D-Ribose 5-phosphate => 5-Phospho-alpha-D-ribose 1-diphosphate. ATP + D-Ribose 5-phosphate <=> AMP + 5-Phospho-alpha-D-ribose 1-diphosphate (R01049, EC 2.7.6.1). Catalysed by ribose-phosphate pyrophosphokinase: DXK01_016735.
- Pyruvate => Oxaloacetate. ATP + Pyruvate + HCO3- <=> ADP + Orthophosphate + Oxaloacetate (R00344, EC 6.4.1.1). Catalysed by pyruvate carboxylase subunit B: DXK01_018350, DXK01_021110.
- 3-Methyl-2-oxobutanoic acid => alpha-Isopropylmalate. alpha-Isopropylmalate + CoA <=> Acetyl-CoA + 3-Methyl-2-oxobutanoic acid + H2O (R01213, EC 2.3.3.13). Catalysed by 2-isopropylmalate synthase: DXK01_021515.
- alpha-Isopropylmalate => (2R,3S)-3-Isopropylmalate. (2R,3S)-3-Isopropylmalate <=> alpha-Isopropylmalate (R10170, EC 4.2.1.33). Catalysed by 3-isopropylmalate/(R)-2-methylmalate dehydratase large subunit: leuC; 3-isopropylmalate/(R)-2-methylmalate dehydratase small subunit: leuD.
- (2R,3S)-3-Isopropylmalate => 4-Methyl-2-oxopentanoate. (2R,3S)-3-Isopropylmalate + NAD+ <=> 4-Methyl-2-oxopentanoate + CO2 + NADH + H+ (R10052, EC 1.1.1.85). Catalysed by 3-isopropylmalate dehydrogenase: leuB.
- L-Aspartate <=> Oxaloacetate. L-Aspartate + 2-Oxoglutarate <=> Oxaloacetate + L-Glutamate (R00355, EC 2.6.1.1). Catalysed by aspartate aminotransferase: DXK01_001665, DXK01_014800.
- L-Aspartate => L-Alanine. L-Aspartate <=> L-Alanine + CO2 (R00397, EC 4.1.1.12). Catalysed by aspartate 4-decarboxylase: aspD (DXK01_019955).
- L-Aspartate => L-Asparagine. ATP + L-Aspartate + Ammonia <=> AMP + Diphosphate + L-Asparagine (R00483, EC 6.3.1.1). Catalysed by aspartate--ammonia ligase: DXK01_000075.
- L-Aspartate => L-Asparagine. ATP + L-Aspartate + L-Glutamine + H2O <=> AMP + Diphosphate + L-Asparagine + L-Glutamate (R00578, EC 6.3.5.4). Catalysed by asparagine synthase (glutamine-hydrolysing): DXK01_015430.
- L-Glutamate => L-Glutamine. ATP + L-Glutamate + Ammonia <=> ADP + Orthophosphate + L-Glutamine (R00253, EC 6.3.1.2). Catalysed by glutamine synthetase: DXK01_011150, DXK01_013135, DXK01_015370.
- L-Glutamine => L-Glutamate. 2 L-Glutamate + NADP+ <=> L-Glutamine + 2-Oxoglutarate + NADPH + H+ (R00114, EC 1.4.1.13). Catalysed by glutamate synthase (NADPH) large chain: gltB (DXK01_015440); glutamate synthase (NADPH) small chain: DXK01_010615, DXK01_015435.
- L-Threonine <=> Glycine. L-Threonine <=> Glycine + Acetaldehyde (R00751, EC 4.1.2.48). Catalysed by threonine aldolase: DXK01_021400.
- Glycine <=> L-Serine. 5,10-Methylenetetrahydrofolate + Glycine + H2O <=> Tetrahydrofolate + L-Serine (R00945, EC 2.1.2.1). Catalysed by glycine hydroxymethyltransferase: DXK01_016785.
- L-Serine => Pyruvate. L-Serine <=> Pyruvate + Ammonia (R00220, EC 4.3.1.17). Catalysed by L-serine dehydratase: DXK01_012870.
- (S)-1-Pyrroline-5-carboxylate => L-Proline. L-Proline + NAD+ <=> (S)-1-Pyrroline-5-carboxylate + NADH + H+ (R01248, EC 1.5.1.2). Catalysed by pyrroline-5-carboxylate reductase: proC.
- O-Phospho-L-serine => L-Cysteine. O-Phospho-L-serine + Hydrogen sulfide <=> L-Cysteine + Orthophosphate (R07274, EC 2.5.1.47). Catalysed by cysteine synthase: cysK.
- L-Histidinol => L-Histidine. L-Histidinol + 2 NAD+ + H2O <=> L-Histidine + 2 NADH + 2 H+ (R01158, EC 1.1.1.23). Catalysed by histidinol dehydrogenase: hisD.
- L-Leucine <=> 4-Methyl-2-oxopentanoate. L-Leucine + 2-Oxoglutarate <=> 4-Methyl-2-oxopentanoate + L-Glutamate (R01090, EC 2.6.1.42). Catalysed by branched-chain amino acid aminotransferase: DXK01_001180.

Modules complete in this genome
- Lysine biosynthesis, DAP dehydrogenase pathway, aspartate => lysine (M00526)
- Lysine biosynthesis, DAP aminotransferase pathway, aspartate => lysine (M00527)
- Valine/isoleucine biosynthesis, pyruvate => valine / 2-oxobutanoate => isoleucine (M00019)
- Serine biosynthesis, glycerate-3P => serine (M00020)
- Cysteine biosynthesis, serine => cysteine (M00021)
- Tryptophan biosynthesis, chorismate => tryptophan (M00023)
- Histidine biosynthesis, PRPP => histidine (M00026)
- Citrate cycle, first carbon oxidation, oxaloacetate => 2-oxoglutarate (M00010)
- Glycolysis, core module involving three-carbon compounds (M00002)
- PRPP biosynthesis, ribose-5P => PRPP (M00005)
- Pentose phosphate pathway, non-oxidative phase, fructose-6P => ribose-5P (M00007)
- Proline biosynthesis, glutamate => proline (M00015)
- Isoleucine biosynthesis, pyruvate => 2-oxobutanoate (M00535)
- Leucine biosynthesis, 2-oxoisovalerate => 2-oxoisocaproate (M00432)
